# Tryptophan metabolism - Bacillus subtilis subsp. subtilis RO-NN-1
KEGG pathway bsr00380
Organism: Bacillus subtilis subsp. subtilis RO-NN-1 (Prokaryotes > Bacteria > Bacilli > Bacillus)
Genes are placed on KEGG's reference pathway by orthology. The organism may not use every step.
Class: Metabolism > Amino acid metabolism

[Reactions]
* 3-Hydroxyanthranilate => Cinnavalininate. 2 3-Hydroxyanthranilate + 4 Oxygen <=> Cinnavalininate + 2 Superoxide + 2 Hydrogen peroxide + 2 H+ (R02670, EC 1.11.1.6). Catalysed by catalase: katX (I33_4019), I33_4066, I33_1005.
* Indole-3-acetaldehyde => Indole-3-acetate. Indole-3-acetaldehyde + NAD+ + H2O <=> Indole-3-acetate + NADH + H+ (R02678, EC 1.2.1.3). Catalysed by aldehyde dehydrogenase (NAD+): I33_3949, I33_4157, I33_4041, I33_2169.
* L-Tryptophan => Indolepyruvate. L-Tryptophan + H2O + Oxygen <=> Indolepyruvate + Ammonia + Hydrogen peroxide (R00677, EC 1.4.3.2). Catalysed by L-amino-acid oxidase: I33_2136.
* 3-Hydroxykynurenamine => 4,8-Dihydroxyquinoline. 3-Hydroxykynurenamine + Oxygen <=> 4,8-Dihydroxyquinoline + Ammonia + Hydrogen peroxide (R04907, EC 1.4.3.4). Catalysed by monoamine oxidase: I33_2136.
* 2-Oxoadipate => Glutaryl-CoA. 2-Oxoadipate + CoA + NAD+ <=> Glutaryl-CoA + CO2 + NADH + H+ (R01933, EC 1.2.1.-). Catalysed by dihydrolipoyl dehydrogenase: I33_2484, I33_0908, I33_1641; 2-oxoglutarate dehydrogenase E2 component (dihydrolipoamide succinyltransferase): sucB (I33_2174).
* Acetoacetyl-CoA => Acetyl-CoA. 2 Acetyl-CoA <=> CoA + Acetoacetyl-CoA (R00238, EC 2.3.1.9). Catalysed by acetyl-CoA C-acetyltransferase: I33_1168, mmgA (I33_2495).
* 5-Hydroxykynurenamine => 4,6-Dihydroxyquinoline. 5-Hydroxykynurenamine + H2O + Oxygen <=> 4,6-Dihydroxyquinoline + Ammonia + Hydrogen peroxide + H2O (R04908, EC 1.4.3.4). Catalysed by monoamine oxidase: I33_2136.
* Serotonin => 5-Hydroxyindoleacetaldehyde. Serotonin + H2O + Oxygen <=> 5-Hydroxyindoleacetaldehyde + Ammonia + Hydrogen peroxide (R02908, EC 1.4.3.4). Catalysed by monoamine oxidase: I33_2136.
* 5-Hydroxyindoleacetaldehyde => 5-Hydroxyindoleacetate. 5-Hydroxyindoleacetaldehyde + NAD+ + H2O <=> 5-Hydroxyindoleacetate + H+ + NADH (R04903, EC 1.2.1.3). Catalysed by aldehyde dehydrogenase (NAD+): I33_3949, I33_4157, I33_4041, I33_2169.
* Melatonin => 6-Hydroxymelatonin. Melatonin + [Reduced NADPH---hemoprotein reductase] + Oxygen <=> 6-Hydroxymelatonin + [Oxidized NADPH---hemoprotein reductase] + H2O (R03629, EC 1.14.14.1). Catalysed by cytochrome P450 / NADPH-cytochrome P450 reductase: I33_0816, I33_2757.
* Tryptamine => Indole-3-acetaldehyde. Tryptamine + H2O + Oxygen <=> Indole-3-acetaldehyde + Ammonia + Hydrogen peroxide (R02173, EC 1.4.3.4). Catalysed by monoamine oxidase: I33_2136.

[Compounds on the reference map, across all species]
Acetyl-CoA; L-Tryptophan; Anthranilate; 2-Oxoadipate; L-Kynurenine; Indolepyruvate; Acetoacetyl-CoA; Tryptamine; Indole; Glutaryl-CoA; 3-Hydroxyanthranilate; Indole-3-acetaldehyde; 5-Hydroxy-L-tryptophan; Serotonin; Crotonoyl-CoA; Indole-3-acetate; Indole-3-ethanol; N-Acetylserotonin; 7,8-Dihydroxykynurenate; (S)-3-Hydroxybutanoyl-CoA; 7,8-Dihydro-7,8-dihydroxykynurenate; 4-(2-Aminophenyl)-2,4-dioxobutanoate; Melatonin; 4-Hydroxy-2-quinolinecarboxylic acid; 2-Aminophenol; 2-Aminophenoxazin-3-one; N-Acetylisatin; 2-Aminomuconate; N-Acetylindoxyl; Xanthurenic acid; (Indol-3-yl)acetamide; L-Formylkynurenine; 2,3-Dihydroxyindole; Indole-3-acetaldehyde oxime; 3-Indoleacetonitrile; 3-Hydroxy-L-kynurenine; (Indol-3-yl)glycolaldehyde; gamma-Oxalocrotonate; 2-Formylaminobenzaldehyde; Quinolinate; 2-Aminomuconate semialdehyde; 2-Amino-3-carboxymuconate semialdehyde; 5-Hydroxyindoleacetaldehyde; 5-Hydroxyindoleacetate; 3-Hydroxykynurenamine; 4,8-Dihydroxyquinoline; 5-Hydroxykynurenamine; 4,6-Dihydroxyquinoline; Cinnavalininate; 5-(3'-Carboxy-3'-oxopropenyl)-4,6-dihydroxypicolinate; Formyl-N-acetyl-5-methoxykynurenamine; 6-Hydroxymelatonin; 3-Methylindolepyruvate; 4-(2-Amino-3-hydroxyphenyl)-2,4-dioxobutanoate; 5-Hydroxyindolepyruvate; Formyl-5-hydroxykynurenamine; 5-Hydroxy-N-formylkynurenine; 5-Hydroxykynurenine; 4-(2-Amino-5-hydroxyphenyl)-2,4-dioxobutanoate; Formylanthranilate; 5-(2'-Formylethyl)-4,6-dihydroxypicolinate; 5-(2'-Carboxyethyl)-4,6-dihydroxypicolinate; 5-(3'-Carboxy-3'-oxopropyl)-4,6-dihydroxypicolinate; Indoxyl; 5-Methoxytryptamine; 5-Methoxyindoleacetate; 6-Hydroxykynurenate; 8-Methoxykynurenate; 3-Methoxyanthranilate; 5-Hydroxyindoleacetylglycine; 3-Methyldioxyindole; 2-Formaminobenzoylacetate; Glucobrassicin; N-Methylserotonin; N-Methyltryptamine; Skatole; Picolinic acid; Indolylmethylthiohydroximate; Indolylmethyl-desulfoglucosinolate; S-(Indolylmethylthiohydroximoyl)-L-cysteine; N-Hydroxyl-tryptamine; (R)-(Indol-3-yl)lactate; 2-Oxoindole-3-acetate

[Related pathways]
* Glycolysis / Gluconeogenesis; Benzoate degradation; Phenylalanine, tyrosine and tryptophan biosynthesis; Aminobenzoate degradation; Nicotinate and nicotinamide metabolism
